One subsystem of 626935.0 (lanl/friendlyNets), a genome-scale metabolic model of Collinsella tanakaei: 11 reactions and 8 genes.
The model file names no subsystems; reactions are grouped by the subsystem or pathway that their identifiers have in BiGG, VMH, KEGG or MetaCyc, so a group may be only a fragment of its pathway.

- H2O + Acetyl-CoA + 3-Methyl-2-oxobutanoate → 2-Isopropylmalate + CoA + H+ in the cytosol. acetyl-CoA:3-methyl-2-oxobutanoate C-acetyltransferase (thioester-hydrolysing, carboxymethyl-forming) (EC 2.3.3.13, 4.1.3.12), encoded by PWM20771.1.
- 2-Isopropylmalate ⇌ H2O + 2-Isopropylmaleate in the cytosol. 2-Isopropylmalate hydro-lyase (EC 4.2.1.33), encoded by (PWM20773.1 and PWM20772.1) or PWM20772.1 or PWM20773.1.
- 3-Isopropylmalate ⇌ 2-Isopropylmaleate + H2O in the cytosol. 3-Isopropylmalate hydro-lyase (EC 4.2.1.33), encoded by (PWM20773.1 and PWM20772.1) or PWM20772.1 or PWM20773.1.
- 2,3-Dihydroxy-3-methylvalerate + NADP ⇌ (R)-3-Hydroxy-3-methyl-2-oxopentanoate + NADPH + H+ in the cytosol. (R)-2,3-Dihydroxy-3-methylpentanoate:NADP+ oxidoreductase (isomerizing) (EC 1.1.1.86), encoded by PWM13676.1.
- NAD + 3-Isopropylmalate ⇌ 2-isopropyl-3-oxosuccinate + NADH + H+ in the cytosol. 3-Isopropylmalate:NAD+ oxidoreductase (EC 1.1.1.85), encoded by PWM20774.1.
- H+ + 2-isopropyl-3-oxosuccinate → CO2 + 4MOP in the cytosol. 2-Oxo-4-methyl-3-carboxypentanoate decarboxylation, no gene assigned.
- 2,3-Dihydroxy-3-methylvalerate → H2O + 3MOP in the cytosol. (R)-2,3-Dihydroxy-3-methylpentanoate hydro-lyase (EC 4.2.1.9), encoded by PWM13673.1.
- NADH + CO2 + 2-Oxobutyrate ⇌ D-erythro-3-Methylmalate + NAD in the cytosol. (2R,3S)-3-methylmalate:NAD+ oxidoreductase (EC 1.1.1.85), encoded by PWM20774.1.
- NADP + 2,3-Dihydroxy-isovalerate ⇌ 2-Oxo-3-hydroxyisovalerate + NADPH + H+ in the cytosol. (R)-2,3-Dihydroxy-3-methylbutanoate:NADP+ oxidoreductase (isomerizing) (EC 1.1.1.86), encoded by PWM13676.1.
- Pyruvate + H+ + 2-Oxobutyrate → 2-Aceto-2-hydroxybutanoate + CO2 in the cytosol. pyruvate:2-oxobutanoate acetaldehydetransferase (decarboxylating) (EC 2.2.1.6), encoded by PWM13674.1 or PWM13675.1.
- 2-Aceto-2-hydroxybutanoate → (R)-3-Hydroxy-3-methyl-2-oxopentanoate in the cytosol. (S)-2-Aceto-2-hydroxybutanoate:NADP+ oxidoreductase (isomerizing) (EC 1.1.1.86, 5.4.99.3), no gene assigned.

Subsystem: Valine, leucine and isoleucine biosynthesis